AGORA2 Enterococcus faecium E1613: Valine, leucine, and isoleucine metabolism
Organism: Enterococcus faecium E1613
7 reactions and 4 genes.

1. pyruvatethiamin diphosphate acetaldehydetransferase (ACLS_a), EC 2.2.1.6
   H+ + Pyruvate + Thiamine diphosphate → CO2 + Hydroxy ethyl Thiamin diphosphate  (cytosol)
   Genes: OII_RS12580 or (OII_RS09945 and OII_RS09940)
   MetaNetX MNXR73600

2. Isoleucine Transaminase (ILETA), EC 2.6.1.42
   2-Oxoglutarate + L-isoleucine ⇌ 3-methyl-2-oxopentanoate + L-glutamate  (cytosol)
   Genes: 1138903.3.779_18.peg
   Rhea 24804; KEGG R02199; MetaNetX MNXR96228

3. 2-oxoisovalerate dehydrogenase (acylating; 3-methyl-2-oxopentanoate) (OIVD3), EC 1.2.1.25
   3-methyl-2-oxopentanoate + CoA + NAD+ → 2-methylbutanoyl-CoA(4-) + CO2 + NADH  (cytosol)
   MetaNetX MNXR79602

4. Leucine Transaminase (LEUTA), EC 2.6.1.42, 2.6.1.6, 2.6.1.67
   2-Oxoglutarate + L-leucine ⇌ 4-methyl-2-oxopentanoate + L-glutamate  (cytosol)
   Genes: 1138903.3.779_18.peg
   Rhea 18324; KEGG R01090; MetaNetX MNXR96229

5. 2-oxoisovalerate dehydrogenase (acylating; 4-methyl-2-oxopentaoate) (OIVD1r), EC 1.2.1.25
   4-methyl-2-oxopentanoate + CoA + NAD+ ⇌ CO2 + Isovaleryl-CoA + NADH  (cytosol)
   MetaNetX MNXR3955

6. Valine Transaminase (VALTA), EC 2.6.1.42, 2.6.1.6
   2-Oxoglutarate + L-valine ⇌ 3-methyl-2-oxobutanoate + L-glutamate  (cytosol)
   Genes: 1138903.3.779_18.peg
   KEGG R01214; MetaNetX MNXR96230

7. Lipoamide synthase (LPAMS), EC 1.2.4.1
   S-Acetyldihydrolipoamide + Thiamine diphosphate → Hydroxy ethyl Thiamin diphosphate + lipoamide  (cytosol)
   Genes: OII_RS09940 and OII_RS09945
   MetaNetX MNXR79609

Genes: OII_RS12580, OII_RS09945, OII_RS09940, 1138903.3.779_18.peg